AGORA2 Klebsiella pneumoniae subsp pneumoniae HS11286: Vitamin A metabolism
Organism: Klebsiella pneumoniae subsp pneumoniae HS11286
5 reactions and 10 genes.
Reactions are grouped by the subsystem they have in other AGORA2 strains.

reaction | equation | compartment | EC | gene rule | PMID
HMR_6671: Long-Chain-Alcohol O-Fatty-Acyltransferase | Palmitoyl-CoA (n-C16:0CoA) + 11-cis-retinol <=> 11-Cis-Retinyl-Palmitate + CoA | cytoplasm | 2.3.1.75, 2.3.1.76, 2.3.1.135 | KPHS_37550 or KPHS_37550 | -
RDH1: Retinol Dehydrogenase (All-Trans) | NAD+ + All-trans-Retinol <=> H+ + NADH + All-trans-Retinal | cytoplasm | 1.1.1.1, 1.1.1.105 | KPHS_28230 or KPHS_50230 or KPHS_00580 or KPHS_51910 or KPHS_31950 or KPHS_29940 or KPHS_05370 or KPHS_25580 or KPHS_28230 | -
RADH: Retinal Dehydrogenase | H2O + NAD+ + All-trans-Retinal => 2 H+ + NADH + all-trans-retinoate | cytoplasm | 1.2.1.36 | KPHS_23640 or KPHS_23640 | -
RTNLAT: Acyl-CoA:retinol O-acyltransferase | Acyl coenzyme A + All-trans-Retinol <=> Retinyl Ester + CoA + H+ | cytoplasm | - | KPHS_37550 or KPHS_37550 | -
RTNLOR: retinal:NAD+ oxidoreductase | 9-cis-Retinal + H2O + NAD+ <=> 9-cis-retinoate + 2 H+ + NADH | cytoplasm | - | KPHS_23640 or KPHS_23640 | -

Genes: KPHS_37550, KPHS_23640, KPHS_28230, KPHS_50230, KPHS_00580, KPHS_51910, KPHS_31950, KPHS_29940, KPHS_05370, KPHS_25580